One subsystem of iPC815 (SBRG/bigg_models_data), a genome-scale metabolic model of an organism or community that the file does not name: 54 reactions and 42 genes.

reaction | equation | compartment | EC | gene rule | PMID
arsenate reductase | 2 (reduced) Glutathione + Arsenate -> H2O + Oxidized glutathione + arsenite | cytosol | 1.20.4.1 | YPO3070 | -
calcium (Ca+2) transport out via proton antiport (periplasm) | H+ [periplasm] + Calcium [cytosol] -> Calcium [periplasm] + H+ [cytosol] | several | - | YPO1958 | -
calcium / sodium antiporter (1:1) | Sodium [periplasm] + Calcium [cytosol] <-> Calcium [periplasm] + Sodium [cytosol] | several | - | YPO3576 | -
Cadmium (Cd+2) ABC transporter (periplasm) | H2O [cytosol] + ATP [cytosol] + Cadmium [cytosol] -> Phosphate [cytosol] + Cadmium [periplasm] + H+ [cytosol] + ADP [cytosol] | several | 3.6.3.3, 3.6.3.46 | YPO3820 | -
cadmium (Cd+2) transport out via proton antiport (periplasm) | H+ [periplasm] + Cadmium [cytosol] -> H+ [cytosol] + Cadmium [periplasm] | several | - | YPO1129 | -
chloride transport out via proton antiport (2:1) (periplasm) | H+ [cytosol] + 2 Chloride [periplasm] -> H+ [periplasm] + 2 Chloride [cytosol] | several | - | YPO3388 | -
Copper (Cu +1) ABC transporter (periplasm) | H2O [cytosol] + Cu+ [cytosol] + ATP [cytosol] -> Phosphate [cytosol] + ADP [cytosol] + Cu+ [periplasm] + H+ [cytosol] | several | 3.6.3.54 | YPO3820 | -
Copper (Cu+2) ABC transporter (periplasm) | H2O [cytosol] + Cu2+ [cytosol] + ATP [cytosol] -> Phosphate [cytosol] + Cu2+ [periplasm] + ADP [cytosol] + H+ [cytosol] | several | 3.6.3, 3.6.3.4 | YPO3820 | -
FMNH2-dependent monooxygenase | Isethionic acid + Reduced FMN + O2 -> Sulfite + H+ + H2O + Glycolaldehyde + Flavin mononucleotide | cytosol | 1.14.14.5 | YPO3625 | -
FMNH2-dependent monooxygenase (methanesulfonate) | Reduced FMN + O2 + methanesulfonate -> Formaldehyde + Sulfite + H+ + H2O + Flavin mononucleotide | cytosol | 1.14.14.34, 1.14.14.5, 1.14.14. | YPO3625 | -
FMNH2-dependent monooxygenase (ethanesulfonate) | ethanesulfonate + Reduced FMN + O2 -> Sulfite + H+ + H2O + Flavin mononucleotide + acetaldehyde | cytosol | - | YPO3625 | -
FMNH2-dependent monooxygenase (butanesulfonate) | butanesulfonate + O2 + Reduced FMN -> Sulfite + Butanal + H+ + H2O + Flavin mononucleotide | cytosol | 1.14.14.5 | YPO3625 | -
FMNH2-dependent monooxygenase (sulfoacetate) | Reduced FMN + sulfoacetate + O2 -> Sulfite + H+ + H2O + Glyoxylate + Flavin mononucleotide | cytosol | - | YPO3625 | -
iron transport from ferric-dicitrate via ABC system (periplasm) | H2O [cytosol] + ATP [cytosol] + Fe(III)dicitrate [periplasm] -> Phosphate [cytosol] + ADP [cytosol] + H+ [cytosol] + Fe3+ [cytosol] + 2 Citrate [cytosol] | several | - | (YPO3391) and (YPO3390) and (YPO3392) | -
ferric 2;3-dihydroxybenzoylserine transport via ABC system (periplasm) | ferric 2;3-dihydroxybenzoylserine [periplasm] + H2O [cytosol] + ATP [cytosol] -> Phosphate [cytosol] + ADP [cytosol] + H+ [cytosol] + ferric 2;3-dihydroxybenzoylserine [cytosol] | several | - | - | -
ferric-dicitrate transport via ABC system (periplasm) | Fe(III)hydroxamate [periplasm] + H2O [cytosol] + ATP [cytosol] -> Phosphate [cytosol] + ADP [cytosol] + H+ [cytosol] + Fe(III)hydroxamate [cytosol] | several | - | - | -
ferrichrome transport via ABC system (periplasm) | H2O [cytosol] + Ferrichrome [periplasm] + ATP [cytosol] -> Phosphate [cytosol] + ADP [cytosol] + H+ [cytosol] + Ferrichrome [cytosol] | several | 3.6.3.34 | - | -
Fe-enterobactin transport via ABC system (periplasm) | Fe-enterobactin [periplasm] + H2O [cytosol] + ATP [cytosol] -> Fe-enterobactin [cytosol] + Phosphate [cytosol] + ADP [cytosol] + H+ [cytosol] | several | 3.6.3.34 | - | -
Mercury (Hg+2) ABC transporter (periplasm) | H2O [cytosol] + Hg2+ [cytosol] + ATP [cytosol] -> Phosphate [cytosol] + ADP [cytosol] + H+ [cytosol] + Hg2+ [periplasm] | several | - | YPO3820 | -
magnesium (+2) transport in via diffusion | magnesium [periplasm] -> magnesium [cytosol] | several | - | YPO3837 | -
Magnesium (Mg+2) ABC transporter (ubtake; periplasm) | H2O [cytosol] + magnesium [periplasm] + ATP [cytosol] -> Phosphate [cytosol] + ADP [cytosol] + H+ [cytosol] + magnesium [cytosol] | several | 3.6.3.2 | YPO1661 | -
manganese (Mn+2) transport out via proton antiport (periplasm) | H+ [periplasm] + Mn2+ [cytosol] -> Mn2+ [periplasm] + H+ [cytosol] | several | - | YPO1129 | -
molybdate transport via ABC system (periplasm) | H2O [cytosol] + Molybdate [periplasm] + ATP [cytosol] -> Molybdate [cytosol] + ADP [cytosol] + H+ [cytosol] + Phosphate [cytosol] | several | 3.6.3.29 | ((YPO1145) and (YPO1146) and (YPO1147)) or ((YPO3012) and (YPO3014) and (YPO3013) and (YPO3015)) or ((YPO3012) and (YPO3014) and (YPO3013)) | -
nitrious oxide transport (diffusion) | Nitrous oxide [periplasm] <-> Nitrous oxide [cytosol] | several | - | - | -
sodium proton antiporter (H:NA is 1.5) (periplasm) | 3 H+ [periplasm] + 2 Sodium [cytosol] -> 2 Sodium [periplasm] + 3 H+ [cytosol] | several | - | YPO2142 | -
sodium proton antiporter (H:NA is 2) (periplasm) | 2 H+ [periplasm] + Sodium [cytosol] -> Sodium [periplasm] + 2 H+ [cytosol] | several | - | YPO0470 | -
sodium transport out via proton antiport (cytoplasm to periplasm) | H+ [periplasm] + Sodium [cytosol] -> Sodium [periplasm] + H+ [cytosol] | several | - | (YPO4048) or (YPO1958) | -
ammonia reversible transport (periplasm) | Ammonium [periplasm] <-> Ammonium [cytosol] | several | - | YPO3142 | -
nitrite transport in via proton symport; reversible (periplasm) | H+ [periplasm] + Nitrite [periplasm] <-> H+ [cytosol] + Nitrite [cytosol] | several | - | YPO0159 | -
NO transport (diffusion) | Nitric oxide [periplasm] <-> Nitric oxide [cytosol] | several | - | - | -
o2 transport via diffusion (periplasm) | O2 [periplasm] <-> O2 [cytosol] | several | - | - | -
phosphate reversible transport via symport (periplasm) | H+ [periplasm] + Phosphate [periplasm] <-> Phosphate [cytosol] + H+ [cytosol] | several | - | YPO3967 | -
phosphate transport via ABC system (uptake; periplasm) | H2O [cytosol] + Phosphate [periplasm] + ATP [cytosol] -> 2 Phosphate [cytosol] + ADP [cytosol] + H+ [cytosol] | several | 3.6.3.27 | (YPO4115) and (YPO4114) and (YPO4116) and (YPO4117) | -
SO2 transport via diffusion (periplasm) | sulfur dioxide [periplasm] <-> sulfur dioxide [cytosol] | several | - | - | -
sulfate transport via ABC system (periplasm) | Sulfate [periplasm] + H2O [cytosol] + ATP [cytosol] -> Phosphate [cytosol] + Sulfate [cytosol] + H+ [cytosol] + ADP [cytosol] | several | 3.6.3.25 | ((YPO3012) and (YPO3014) and (YPO3013)) or ((YPO1145) and (YPO1146) and (YPO1147)) or ((YPO3012) and (YPO3014) and (YPO3013) and (YPO3015)) | -
thiosulfate transport via ABC system (periplasm) | H2O [cytosol] + Thiosulfate [periplasm] + ATP [cytosol] -> Thiosulfate [cytosol] + Phosphate [cytosol] + ADP [cytosol] + H+ [cytosol] | several | 3.6.3.25 | ((YPO3012) and (YPO3014) and (YPO3013)) or ((YPO3012) and (YPO3014) and (YPO3013) and (YPO3015)) | -
tungstate transport via ABC system (periplasm) | tungstate [periplasm] + H2O [cytosol] + ATP [cytosol] -> tungstate [cytosol] + H+ [cytosol] + ADP [cytosol] + Phosphate [cytosol] | several | 3.6.3.55 | (YPO1145) and (YPO1146) and (YPO1147) | -
Cobalt (Co+2) ABC transporter (periplasm) | Co2+ [cytosol] + H2O [cytosol] + ATP [cytosol] -> Phosphate [cytosol] + Co2+ [periplasm] + H+ [cytosol] + ADP [cytosol] | several | - | YPO3820 | -
cobalt transport in via permease (no H+) | Co2+ [periplasm] -> Co2+ [cytosol] | several | - | YPO3837 | -
cobalt (Co+2) transport out via proton antiport (periplasm) | H+ [periplasm] + Co2+ [cytosol] -> H+ [cytosol] + Co2+ [periplasm] | several | - | YPO1129 | -
iron (II) transport via ABC system (periplasm) | H2O [cytosol] + Fe2+ [periplasm] + ATP [cytosol] -> Phosphate [cytosol] + ADP [cytosol] + H+ [cytosol] + Fe2+ [cytosol] | several | - | YPO0132 | -
iron (Fe+2) transport out via proton antiport (periplasm) | H+ [periplasm] + Fe2+ [cytosol] -> Fe2+ [periplasm] + H+ [cytosol] | several | - | - | -
iron (II) transport in via proton symport (periplasm) | H+ [periplasm] + Fe2+ [periplasm] -> H+ [cytosol] + Fe2+ [cytosol] | several | - | YPO2982 | -
iron (+2) transport in via permease (no H+) | Fe2+ [periplasm] -> Fe2+ [cytosol] | several | - | - | -
Potassium ABC transporter (periplasm) | H2O [cytosol] + potassium [periplasm] + ATP [cytosol] -> Phosphate [cytosol] + ADP [cytosol] + H+ [cytosol] + potassium [cytosol] | several | 3.6.3.10, 3.6.3.12 | (YPO2692) and (YPO2691) and (YPO2690) | -
potassium transport out via proton antiport (periplasm) | H+ [periplasm] + potassium [cytosol] -> potassium [periplasm] + H+ [cytosol] | several | - | (YPO1958) or (YPO4048) or (YPO3094) | -
potassium transport in via proton symport (periplasm) | H+ [periplasm] + potassium [periplasm] -> H+ [cytosol] + potassium [cytosol] | several | - | (YPO2675) or (YPO0239) or (YPO0006) or ((YPO0239) and (YPO3762)) | -
Nickle (Ni+2) ABC transporter (periplasm) | nickel [cytosol] + H2O [cytosol] + ATP [cytosol] -> Phosphate [cytosol] + ADP [cytosol] + nickel [periplasm] + H+ [cytosol] | several | 3.6.3.24 | YPO3820 | -
nickel (+2) transport in via permease (no H+) | nickel [periplasm] -> nickel [cytosol] | several | - | YPO3837 | -
nickle (Ni+2) transport out via proton antiport (periplasm) | nickel [cytosol] + H+ [periplasm] -> nickel [periplasm] + H+ [cytosol] | several | - | YPO1129 | -
nickel transport via ABC system (uptake; periplasm) | nickel [periplasm] + H2O [cytosol] + ATP [cytosol] -> Phosphate [cytosol] + nickel [cytosol] + ADP [cytosol] + H+ [cytosol] | several | 3.6.3.24 | YPO1661 | -
Zinc (Zn+2) ABC transporter (periplasm) | H2O [cytosol] + ATP [cytosol] + Zinc [cytosol] -> Zinc [periplasm] + Phosphate [cytosol] + ADP [cytosol] + H+ [cytosol] | several | 3.6.3.5 | YPO3820 | -
zinc (Zn+2) transport via ABC system (periplasm) | Zinc [periplasm] + H2O [cytosol] + ATP [cytosol] -> Phosphate [cytosol] + ADP [cytosol] + H+ [cytosol] + Zinc [cytosol] | several | 3.6.3.5 | (YPO2061) and (YPO2059) and (YPO2060) | -
zinc (Zn+2) transport out via proton antiport (periplasm) | H+ [periplasm] + Zinc [cytosol] -> Zinc [periplasm] + H+ [cytosol] | several | - | YPO1129 | -

Genes: YPO3070, YPO1958, YPO3576, YPO3820, YPO1129, YPO3388, YPO3837, YPO3625, YPO0132, YPO2982, YPO3391, YPO3390, YPO3392, YPO2692, YPO2691, YPO2690, YPO2675, YPO0239, YPO0006, YPO3762, YPO4048, YPO3094, YPO1661, YPO1145, YPO1146, YPO1147, YPO3012, YPO3014, YPO3013, YPO3015, YPO2142, YPO0470, YPO3142, YPO0159, YPO3967, YPO4115, YPO4114, YPO4116, YPO4117, YPO2061, YPO2059, YPO2060

Subsystem: Inorganic Ion Transport and Metabolism